One subsystem of bin_148 (David-Lee86/min-com-choc), a genome-scale metabolic model of an organism or community that the file does not name: 4 reactions and 7 genes.

1. Biotin holoenzyme synthetase
   a [biotin carboxyl-carrier protein]-L-lysine + biotin + ATP → diphosphate + AMP + a [biotin carboxyl-carrier protein]-N6-biotinyl-L-lysine + H+  (cytosol)
   Genes: (bin_148_contig18_27679_27984_-) or (bin_148_contig18_27220_27588_-)

2. RXN-7101
   2 a [biotin carboxyl-carrier protein]-N6-biotinyl-L-lysine → a [biotin carboxyl-carrier-protein dimer]-N6-biotinyl-L-lysine  (cytosol)

3. biotin carboxylase
   a [biotin carboxyl-carrier-protein dimer]-N6-biotinyl-L-lysine + hydrogencarbonate + ATP → phosphate + a [carboxyl-carrier protein dimer]-N6-carboxybiotinyl-L-lysine + ADP + H+  (cytosol)
   Genes: (bin_148_contig10_39956_40987_-) or (bin_148_contig10_39762_39959_-)

4. RXN0-5055
   acetyl-CoA + a [carboxyl-carrier protein dimer]-N6-carboxybiotinyl-L-lysine → malonyl-CoA + a [biotin carboxyl-carrier-protein dimer]-N6-biotinyl-L-lysine  (cytosol)
   Genes: (bin_148_contig17_55394_55681_-) or (bin_148_contig6_291445_292401_-) or (bin_148_contig17_54762_55370_-)

Subsystem: biotin-carboxyl carrier protein assembly